Fatty acid synthesis in Bacteroides vulgatus ERR2230095 (part 1 of 2)
Subsystem of AGORA2 Bacteroides vulgatus ERR2230095, a genome-scale metabolic model of Bacteroides vulgatus ERR2230095, version 2.01. It holds 110 reactions and 20 genes.

1. 10-methyl-trans-undec-2-enoyl-ACPNAD+ oxidoreductase (A-specific) (EAR10M11x), EC 1.3.1.9
   10-methyl-trans-undec-2-enoyl-ACP + H+ + NADH -> 10-methyl-undecanoyl-ACP + NAD+  (cytosol)
   Genes: ERR2230095.contigs.RAST.CDS.944
   MetaNetX MNXR27722

2. 10-methyl-undecanoyl-ACPmalonyl-[acyl-carrier-protein] C-acyltransferase (decarboxylating) (3OAS10M11), EC 2.3.1.41
   10-methyl-undecanoyl-ACP + H+ + Malonyl-[acyl-carrier protein] -> 12-methyl-3-oxo-tridecanoyl-ACP + acyl carrier protein + CO2  (cytosol)
   Genes: (ERR2230095.contigs.RAST.CDS.4578 or ERR2230095.contigs.RAST.CDS.4546 or ERR2230095.contigs.RAST.CDS.4544) and ERR2230095.contigs.RAST.CDS.4799
   MetaNetX MNXR47572

3. 12-methyl-3-oxo-tridecanoyl-ACPNADP+ oxidoreductase (3OAR12M13), EC 1.1.1.100
   12-methyl-3-oxo-tridecanoyl-ACP + H+ + NADPH <-> 12-methyl-3-hydroxy-tridecanoyl-ACP + NADP+  (cytosol)
   Genes: ERR2230095.contigs.RAST.CDS.1576 or ERR2230095.contigs.RAST.CDS.4547 or ERR2230095.contigs.RAST.CDS.3138 or ERR2230095.contigs.RAST.CDS.3683 or ERR2230095.contigs.RAST.CDS.3403 or ERR2230095.contigs.RAST.CDS.3552
   MetaNetX MNXR27700

4. Fatty-acyl-ACP synthase (n-C14:0ACP), reversed (FAS140ACPrev)
   acyl carrier protein + CO2 + H2O + Myristoyl-ACP (n-C14:0ACP) + 2 NADP+ -> Dodecanoyl-ACP (n-C12:0ACP) + 3 H+ + Malonyl-[acyl-carrier protein] + 2 NADPH  (cytosol)
   MetaNetX MNXR55397

5. 3-oxoacyl-[acyl-carrier-protein] synthase (n-C14:0) (3OAS140), EC 2.3.1.41
   Dodecanoyl-ACP (n-C12:0ACP) + H+ + Malonyl-[acyl-carrier protein] -> 3-Oxotetradecanoyl-[acyl-carrier protein] + acyl carrier protein + CO2  (cytosol)
   Genes: (ERR2230095.contigs.RAST.CDS.4799 and (ERR2230095.contigs.RAST.CDS.4578 or ERR2230095.contigs.RAST.CDS.4546 or ERR2230095.contigs.RAST.CDS.4544)) or ERR2230095.contigs.RAST.CDS.4538
   MetaNetX MNXR81382

6. 3-oxoacyl-[acyl-carrier-protein] reductase (n-C14:0) (3OAR140), EC 1.1.1.100
   3-Oxotetradecanoyl-[acyl-carrier protein] + H+ + NADPH <-> (R)-3-Hydroxytetradecanoyl-[acyl-carrier protein] + NADP+  (cytosol)
   Genes: ERR2230095.contigs.RAST.CDS.1576 or ERR2230095.contigs.RAST.CDS.4547 or ERR2230095.contigs.RAST.CDS.3138 or ERR2230095.contigs.RAST.CDS.3683 or ERR2230095.contigs.RAST.CDS.3403 or ERR2230095.contigs.RAST.CDS.3552
   MetaNetX MNXR68185

7. 3-hydroxyacyl-[acyl-carrier-protein] dehydratase (n-C14:0) (3HAD140), EC 4.2.1.59
   (R)-3-Hydroxytetradecanoyl-[acyl-carrier protein] -> H2O + trans-Tetradec-2-enoyl-[acyl-carrier protein]  (cytosol)
   MetaNetX MNXR68170

8. enoyl-[acyl-carrier-protein] reductase (NADH) (n-C14:0) (EAR140x), EC 1.3.1.9
   H+ + NADH + trans-Tetradec-2-enoyl-[acyl-carrier protein] -> Myristoyl-ACP (n-C14:0ACP) + NAD+  (cytosol)
   Genes: ERR2230095.contigs.RAST.CDS.944
   MetaNetX MNXR68773

9. 3-oxoacyl-[acyl-carrier-protein] synthase (n-C16:0) (3OAS160), EC 2.3.1.41
   H+ + Malonyl-[acyl-carrier protein] + Myristoyl-ACP (n-C14:0ACP) -> 3-Oxohexadecanoyl-[acyl-carrier protein] + acyl carrier protein + CO2  (cytosol)
   Genes: (ERR2230095.contigs.RAST.CDS.4799 and (ERR2230095.contigs.RAST.CDS.4544 or ERR2230095.contigs.RAST.CDS.4578 or ERR2230095.contigs.RAST.CDS.4546)) or ERR2230095.contigs.RAST.CDS.4538
   MetaNetX MNXR81383

10. 3-oxoacyl-[acyl-carrier-protein] reductase (n-C16:0) (3OAR160), EC 1.1.1.100
   3-Oxohexadecanoyl-[acyl-carrier protein] + H+ + NADPH <-> R-3-hydroxypalmitoyl-[acyl-carrier protein] + NADP+  (cytosol)
   Genes: ERR2230095.contigs.RAST.CDS.3552 or ERR2230095.contigs.RAST.CDS.3403 or ERR2230095.contigs.RAST.CDS.1576 or ERR2230095.contigs.RAST.CDS.3683 or ERR2230095.contigs.RAST.CDS.3138 or ERR2230095.contigs.RAST.CDS.4547
   MetaNetX MNXR68186

11. 3-hydroxyacyl-[acyl-carrier-protein] dehydratase (n-C16:0) (3HAD160), EC 4.2.1.59
   R-3-hydroxypalmitoyl-[acyl-carrier protein] -> H2O + trans-Hexadec-2-enoyl-[acyl-carrier protein]  (cytosol)
   MetaNetX MNXR68172

12. enoyl-[acyl-carrier-protein] reductase (NADH) (n-C16:0) (EAR160x), EC 1.3.1.9
   H+ + NADH + trans-Hexadec-2-enoyl-[acyl-carrier protein] -> NAD+ + Palmitoyl-ACP (n-C16:0ACP)  (cytosol)
   Genes: ERR2230095.contigs.RAST.CDS.944
   MetaNetX MNXR74372

13. 3-oxoacyl-[acyl-carrier-protein] synthase (n-C18:0) (3OAS180), EC 2.3.1.41
   H+ + Malonyl-[acyl-carrier protein] + Palmitoyl-ACP (n-C16:0ACP) -> 3-Oxooctadecanoyl-[acyl-carrier protein] + acyl carrier protein + CO2  (cytosol)
   Genes: ERR2230095.contigs.RAST.CDS.4799 and (ERR2230095.contigs.RAST.CDS.4544 or ERR2230095.contigs.RAST.CDS.4578 or ERR2230095.contigs.RAST.CDS.4546)
   MetaNetX MNXR79893

14. 3-oxoacyl-[acyl-carrier-protein] reductase (n-C18:0) (3OAR180), EC 1.1.1.100
   3-Oxooctadecanoyl-[acyl-carrier protein] + H+ + NADPH <-> (R)-3-Hydroxyoctadecanoyl-[acyl-carrier protein] + NADP+  (cytosol)
   Genes: ERR2230095.contigs.RAST.CDS.3552 or ERR2230095.contigs.RAST.CDS.3403 or ERR2230095.contigs.RAST.CDS.1576 or ERR2230095.contigs.RAST.CDS.3683 or ERR2230095.contigs.RAST.CDS.3138 or ERR2230095.contigs.RAST.CDS.4547
   MetaNetX MNXR27735

15. 3-hydroxyacyl-[acyl-carrier-protein] dehydratase (n-C18:0) (3HAD180), EC 4.2.1.59
   (R)-3-Hydroxyoctadecanoyl-[acyl-carrier protein] -> H2O + trans-octadec-2-enoyl-[acyl-carrier protein]  (cytosol)
   MetaNetX MNXR27736

16. enoyl-[acyl-carrier-protein] reductase (NADH) (n-C18:0) (EAR180x), EC 1.3.1.9
   H+ + NADH + trans-octadec-2-enoyl-[acyl-carrier protein] -> NAD+ + Octadecanoyl-ACP (n-C18:0ACP)  (cytosol)
   Genes: ERR2230095.contigs.RAST.CDS.944
   MetaNetX MNXR27738

17. 3-oxoacyl-[acyl-carrier-protein] synthase (n-C10:0) (3OAS100), EC 2.3.1.41
   H+ + Malonyl-[acyl-carrier protein] + Octanoyl-ACP (n-C8:0ACP) -> 3-Oxodecanoyl-[acyl-carrier protein] + acyl carrier protein + CO2  (cytosol)
   Genes: (ERR2230095.contigs.RAST.CDS.4799 and (ERR2230095.contigs.RAST.CDS.4544 or ERR2230095.contigs.RAST.CDS.4578 or ERR2230095.contigs.RAST.CDS.4546)) or ERR2230095.contigs.RAST.CDS.4538
   MetaNetX MNXR81380

18. 3-oxoacyl-[acyl-carrier-protein] reductase (n-C10:0) (3OAR100), EC 1.1.1.100
   3-Oxodecanoyl-[acyl-carrier protein] + H+ + NADPH <-> (R)-3-Hydroxydecanoyl-[acyl-carrier protein] + NADP+  (cytosol)
   Genes: ERR2230095.contigs.RAST.CDS.3403 or ERR2230095.contigs.RAST.CDS.3552 or ERR2230095.contigs.RAST.CDS.3138 or ERR2230095.contigs.RAST.CDS.4547 or ERR2230095.contigs.RAST.CDS.3683 or ERR2230095.contigs.RAST.CDS.1576
   MetaNetX MNXR68183

19. 3-hydroxyacyl-[acyl-carrier-protein] dehydratase (n-C10:0) (3HAD100), EC 4.2.1.59
   (R)-3-Hydroxydecanoyl-[acyl-carrier protein] -> H2O + trans-Dec-2-enoyl-[acyl-carrier protein]  (cytosol)
   MetaNetX MNXR68167

20. enoyl-[acyl-carrier-protein] reductase (NADH) (n-C10:0) (EAR100x), EC 1.3.1.9
   H+ + NADH + trans-Dec-2-enoyl-[acyl-carrier protein] -> Decanoyl-ACP (n-C10:0ACP) + NAD+  (cytosol)
   Genes: ERR2230095.contigs.RAST.CDS.944
   MetaNetX MNXR68768

21. 3-oxoacyl-[acyl-carrier-protein] synthase (n-C12:0) (3OAS120), EC 2.3.1.41
   Decanoyl-ACP (n-C10:0ACP) + H+ + Malonyl-[acyl-carrier protein] -> 3-Oxododecanoyl-[acyl-carrier protein] + acyl carrier protein + CO2  (cytosol)
   Genes: ((ERR2230095.contigs.RAST.CDS.4544 or ERR2230095.contigs.RAST.CDS.4578 or ERR2230095.contigs.RAST.CDS.4546) and ERR2230095.contigs.RAST.CDS.4799) or ERR2230095.contigs.RAST.CDS.4538
   MetaNetX MNXR81381

22. 3-oxoacyl-[acyl-carrier-protein] reductase (n-C12:0) (3OAR120), EC 1.1.1.100
   3-Oxododecanoyl-[acyl-carrier protein] + H+ + NADPH <-> (R)-3-Hydroxydodecanoyl-[acyl-carrier protein] + NADP+  (cytosol)
   Genes: ERR2230095.contigs.RAST.CDS.3138 or ERR2230095.contigs.RAST.CDS.4547 or ERR2230095.contigs.RAST.CDS.3683 or ERR2230095.contigs.RAST.CDS.1576 or ERR2230095.contigs.RAST.CDS.3403 or ERR2230095.contigs.RAST.CDS.3552
   MetaNetX MNXR68184

23. 3-hydroxyacyl-[acyl-carrier-protein] dehydratase (n-C12:0) (3HAD120), EC 4.2.1.59
   (R)-3-Hydroxydodecanoyl-[acyl-carrier protein] -> H2O + trans-Dodec-2-enoyl-[acyl-carrier protein]  (cytosol)
   MetaNetX MNXR68168

24. enoyl-[acyl-carrier-protein] reductase (NADH) (n-C12:0) (EAR120x), EC 1.3.1.9
   H+ + NADH + trans-Dodec-2-enoyl-[acyl-carrier protein] -> Dodecanoyl-ACP (n-C12:0ACP) + NAD+  (cytosol)
   Genes: ERR2230095.contigs.RAST.CDS.944
   MetaNetX MNXR68770

25. 10-methyl-dodecanoyl-ACPmalonyl-[acyl-carrier-protein] C-acyltransferase (decarboxylating) (3OAS10M12), EC 2.3.1.41
   10-methyl-dodecanoyl-ACP + H+ + Malonyl-[acyl-carrier protein] -> 12-methyl-3-oxo-tetra-decanoyl-ACP + acyl carrier protein + CO2  (cytosol)
   Genes: ERR2230095.contigs.RAST.CDS.4799 and (ERR2230095.contigs.RAST.CDS.4544 or ERR2230095.contigs.RAST.CDS.4546 or ERR2230095.contigs.RAST.CDS.4578)
   MetaNetX MNXR47558

26. 12-methyl-3-oxo-tetra-decanoyl-ACPNADP+ oxidoreductase (3OAR12M14), EC 1.1.1.100
   12-methyl-3-oxo-tetra-decanoyl-ACP + H+ + NADPH <-> 12-methyl-3-hydroxy-tetra-decanoyl-ACP + NADP+  (cytosol)
   Genes: ERR2230095.contigs.RAST.CDS.3403 or ERR2230095.contigs.RAST.CDS.3552 or ERR2230095.contigs.RAST.CDS.4547 or ERR2230095.contigs.RAST.CDS.3138 or ERR2230095.contigs.RAST.CDS.3683 or ERR2230095.contigs.RAST.CDS.1576
   MetaNetX MNXR27650

27. 12-methyl-3-hydroxy-tetra-decanoyl-ACP hydro-lyase (3HAD12M14), EC 4.2.1.59
   12-methyl-3-hydroxy-tetra-decanoyl-ACP -> 12-methyl-trans-tetra-dec-2-enoyl-ACP + H2O  (cytosol)
   MetaNetX MNXR27651

28. 12-methyl-trans-tetra-dec-2-enoyl-ACPNAD+ oxidoreductase (A-specific) (EAR12M14x), EC 1.3.1.9
   12-methyl-trans-tetra-dec-2-enoyl-ACP + H+ + NADH -> 12-methyl-tetra-decanoyl-ACP + NAD+  (cytosol)
   Genes: ERR2230095.contigs.RAST.CDS.944
   MetaNetX MNXR27711

29. 12-methyl-tetra-decanoyl-ACPmalonyl-[acyl-carrier-protein] C-acyltransferase (decarboxylating) (3OAS12M14), EC 2.3.1.41
   12-methyl-tetra-decanoyl-ACP + H+ + Malonyl-[acyl-carrier protein] -> 14-methyl-3-oxo-hexa-decanoyl-ACP + acyl carrier protein + CO2  (cytosol)
   Genes: ERR2230095.contigs.RAST.CDS.4799 and (ERR2230095.contigs.RAST.CDS.4546 or ERR2230095.contigs.RAST.CDS.4578 or ERR2230095.contigs.RAST.CDS.4544)
   MetaNetX MNXR47559

30. 14-methyl-3-oxo-hexa-decanoyl-ACPNADP+ oxidoreductase (3OAR14M16), EC 1.1.1.100
   14-methyl-3-oxo-hexa-decanoyl-ACP + H+ + NADPH <-> 14-methyl-3-hydroxy-hexa-decanoyl-ACP + NADP+  (cytosol)
   Genes: ERR2230095.contigs.RAST.CDS.3138 or ERR2230095.contigs.RAST.CDS.4547 or ERR2230095.contigs.RAST.CDS.3683 or ERR2230095.contigs.RAST.CDS.1576 or ERR2230095.contigs.RAST.CDS.3403 or ERR2230095.contigs.RAST.CDS.3552
   MetaNetX MNXR27654

31. 14-methyl-3-hydroxy-hexa-decanoyl-ACP hydro-lyase (3HAD14M16), EC 4.2.1.59
   14-methyl-3-hydroxy-hexa-decanoyl-ACP -> 14-methyl-trans-hexa-dec-2-enoyl-ACP + H2O  (cytosol)
   MetaNetX MNXR27655

32. 14-methyl-trans-hexa-dec-2-enoyl-ACPNAD+ oxidoreductase (A-specific) (EAR14M16x), EC 1.3.1.9
   14-methyl-trans-hexa-dec-2-enoyl-ACP + H+ + NADH -> 14-methyl-hexa-decanoyl-ACP + NAD+  (cytosol)
   Genes: ERR2230095.contigs.RAST.CDS.944
   MetaNetX MNXR27712

33. 11-methyl-dodecanoyl-ACPmalonyl-[acyl-carrier-protein] C-acyltransferase (decarboxylating) (3OAS11M12), EC 2.3.1.41
   11-methyl-dodecanoyl-ACP + H+ + Malonyl-[acyl-carrier protein] -> 13-methyl-3-oxo-tetra-decanoyl-ACP + acyl carrier protein + CO2  (cytosol)
   Genes: ERR2230095.contigs.RAST.CDS.4799 and (ERR2230095.contigs.RAST.CDS.4544 or ERR2230095.contigs.RAST.CDS.4546 or ERR2230095.contigs.RAST.CDS.4578)
   MetaNetX MNXR47565

34. 13-methyl-3-oxo-tetra-decanoyl-ACPNADP+ oxidoreductase (3OAR13M14), EC 1.1.1.100
   13-methyl-3-oxo-tetra-decanoyl-ACP + H+ + NADPH <-> 13-methyl-3-hydroxy-tetra-decanoyl-ACP + NADP+  (cytosol)
   Genes: ERR2230095.contigs.RAST.CDS.3552 or ERR2230095.contigs.RAST.CDS.3403 or ERR2230095.contigs.RAST.CDS.1576 or ERR2230095.contigs.RAST.CDS.3683 or ERR2230095.contigs.RAST.CDS.4547 or ERR2230095.contigs.RAST.CDS.3138
   MetaNetX MNXR27675

35. 13-methyl-3-hydroxy-tetra-decanoyl-ACP hydro-lyase (3HAD13M14), EC 4.2.1.59
   13-methyl-3-hydroxy-tetra-decanoyl-ACP -> 13-methyl-trans-tetra-dec-2-enoyl-ACP + H2O  (cytosol)
   MetaNetX MNXR27676

36. 13-methyl-trans-tetra-dec-2-enoyl-ACPNAD+ oxidoreductase (A-specific) (EAR13M14x), EC 1.3.1.9
   13-methyl-trans-tetra-dec-2-enoyl-ACP + H+ + NADH -> 13-methyl-tetra-decanoyl-ACP + NAD+  (cytosol)
   Genes: ERR2230095.contigs.RAST.CDS.944
   MetaNetX MNXR27717

37. 13-methyl-tetra-decanoyl-ACPmalonyl-[acyl-carrier-protein] C-acyltransferase (decarboxylating) (3OAS13M14), EC 2.3.1.41
   13-methyl-tetra-decanoyl-ACP + H+ + Malonyl-[acyl-carrier protein] -> 15-methyl-3-oxo-hexa-decanoyl-ACP + acyl carrier protein + CO2  (cytosol)
   Genes: (ERR2230095.contigs.RAST.CDS.4546 or ERR2230095.contigs.RAST.CDS.4578 or ERR2230095.contigs.RAST.CDS.4544) and ERR2230095.contigs.RAST.CDS.4799
   MetaNetX MNXR47566

38. 15-methyl-3-oxo-hexa-decanoyl-ACPNADP+ oxidoreductase (3OAR15M16), EC 1.1.1.100
   15-methyl-3-oxo-hexa-decanoyl-ACP + H+ + NADPH <-> 15-methyl-3-hydroxy-hexa-decanoyl-ACP + NADP+  (cytosol)
   Genes: ERR2230095.contigs.RAST.CDS.1576 or ERR2230095.contigs.RAST.CDS.3683 or ERR2230095.contigs.RAST.CDS.3138 or ERR2230095.contigs.RAST.CDS.4547 or ERR2230095.contigs.RAST.CDS.3552 or ERR2230095.contigs.RAST.CDS.3403
   MetaNetX MNXR27679

39. 15-methyl-3-hydroxy-hexa-decanoyl-ACP hydro-lyase (3HAD15M16), EC 4.2.1.59
   15-methyl-3-hydroxy-hexa-decanoyl-ACP -> 15-methyl-trans-hexa-dec-2-enoyl-ACP + H2O  (cytosol)
   MetaNetX MNXR27680

40. 15-methyl-trans-hexa-dec-2-enoyl-ACPNAD+ oxidoreductase (A-specific) (EAR15M16x), EC 1.3.1.9
   15-methyl-trans-hexa-dec-2-enoyl-ACP + H+ + NADH -> 15-methyl-hexa-decanoyl-ACP + NAD+  (cytosol)
   Genes: ERR2230095.contigs.RAST.CDS.944
   MetaNetX MNXR27718

41. 12-methyl-tridecanoyl-ACPmalonyl-[acyl-carrier-protein] C-acyltransferase (decarboxylating) (3OAS12M13), EC 2.3.1.41
   12-methyl-tridecanoyl-ACP + H+ + Malonyl-[acyl-carrier protein] -> 14-methyl-3-oxo-pentadecanoyl-ACP + acyl carrier protein + CO2  (cytosol)
   Genes: (ERR2230095.contigs.RAST.CDS.4546 or ERR2230095.contigs.RAST.CDS.4578 or ERR2230095.contigs.RAST.CDS.4544) and ERR2230095.contigs.RAST.CDS.4799
   MetaNetX MNXR47573

42. 14-methyl-3-oxo-pentadecanoyl-ACPNADP+ oxidoreductase (3OAR14M15), EC 1.1.1.100
   14-methyl-3-oxo-pentadecanoyl-ACP + H+ + NADPH <-> 14-methyl-3-hydroxy-pentadecanoyl-ACP + NADP+  (cytosol)
   Genes: ERR2230095.contigs.RAST.CDS.3403 or ERR2230095.contigs.RAST.CDS.3552 or ERR2230095.contigs.RAST.CDS.1576 or ERR2230095.contigs.RAST.CDS.4547 or ERR2230095.contigs.RAST.CDS.3138 or ERR2230095.contigs.RAST.CDS.3683
   MetaNetX MNXR27704

43. 2-methylpropionyl-ACPmalonyl-[acyl-carrier-protein] C-acyltransferase (decarboxylating) (3OAS2M3), EC 2.3.1.41
   2-methylpropionyl-ACP,isobutyryl-ACP + H+ + Malonyl-[acyl-carrier protein] -> 4-methyl-3-oxo-pentanoyl-ACP + acyl carrier protein + CO2  (cytosol)
   Genes: ERR2230095.contigs.RAST.CDS.4799 and (ERR2230095.contigs.RAST.CDS.4578 or ERR2230095.contigs.RAST.CDS.4546 or ERR2230095.contigs.RAST.CDS.4544)
   MetaNetX MNXR47568

44. 4-methyl-3-oxo-pentanoyl-ACPNADP+ oxidoreductase (3OAR4M5), EC 1.1.1.100
   4-methyl-3-oxo-pentanoyl-ACP + H+ + NADPH <-> 4-methyl-3-hydroxy-pentanoyl-ACP + NADP+  (cytosol)
   Genes: ERR2230095.contigs.RAST.CDS.4547 or ERR2230095.contigs.RAST.CDS.3138 or ERR2230095.contigs.RAST.CDS.3683 or ERR2230095.contigs.RAST.CDS.1576 or ERR2230095.contigs.RAST.CDS.3403 or ERR2230095.contigs.RAST.CDS.3552
   MetaNetX MNXR27684

45. 3-methylbutanoyl-ACPmalonyl-[acyl-carrier-protein] C-acyltransferase (decarboxylating) (3OAS3M4), EC 2.3.1.41
   3-methylbutanoyl-ACP,isovaleryl-ACP + H+ + Malonyl-[acyl-carrier protein] -> 5-methyl-3-oxo-hexanoyl-ACP + acyl carrier protein + CO2  (cytosol)
   Genes: ERR2230095.contigs.RAST.CDS.4799 and (ERR2230095.contigs.RAST.CDS.4578 or ERR2230095.contigs.RAST.CDS.4546 or ERR2230095.contigs.RAST.CDS.4544)
   MetaNetX MNXR47561

46. 5-methyl-3-oxo-hexanoyl-ACPNADP+ oxidoreductase (3OAR5M6), EC 1.1.1.100
   5-methyl-3-oxo-hexanoyl-ACP + H+ + NADPH <-> 5-methyl-3-hydroxy-hexanoyl-ACP + NADP+  (cytosol)
   Genes: ERR2230095.contigs.RAST.CDS.3403 or ERR2230095.contigs.RAST.CDS.3552 or ERR2230095.contigs.RAST.CDS.4547 or ERR2230095.contigs.RAST.CDS.3138 or ERR2230095.contigs.RAST.CDS.3683 or ERR2230095.contigs.RAST.CDS.1576
   MetaNetX MNXR27659

47. 5-methyl-3-hydroxy-hexanoyl-ACP hydro-lyase (3HAD5M6), EC 4.2.1.59
   5-methyl-3-hydroxy-hexanoyl-ACP -> 5-methyl-trans-hex-2-enoyl-ACP + H2O  (cytosol)
   MetaNetX MNXR27660

48. 5-methyl-trans-hex-2-enoyl-ACPNAD+ oxidoreductase (A-specific) (EAR5M6x), EC 1.3.1.9
   5-methyl-trans-hex-2-enoyl-ACP + H+ + NADH -> 5-methyl-hexanoyl-ACP + NAD+  (cytosol)
   Genes: ERR2230095.contigs.RAST.CDS.944
   MetaNetX MNXR27713

49. 5-methyl-hexanoyl-ACPmalonyl-[acyl-carrier-protein] C-acyltransferase (decarboxylating) (3OAS5M6), EC 2.3.1.41
   5-methyl-hexanoyl-ACP + H+ + Malonyl-[acyl-carrier protein] -> 7-methyl-3-oxo-octanoyl-ACP + acyl carrier protein + CO2  (cytosol)
   Genes: ERR2230095.contigs.RAST.CDS.4799 and (ERR2230095.contigs.RAST.CDS.4544 or ERR2230095.contigs.RAST.CDS.4578 or ERR2230095.contigs.RAST.CDS.4546)
   MetaNetX MNXR47562

50. 7-methyl-3-oxo-octanoyl-ACPNADP+ oxidoreductase (3OAR7M8), EC 1.1.1.100
   7-methyl-3-oxo-octanoyl-ACP + H+ + NADPH <-> 7-methyl-3-hydroxy-octanoyl-ACP + NADP+  (cytosol)
   Genes: ERR2230095.contigs.RAST.CDS.1576 or ERR2230095.contigs.RAST.CDS.3683 or ERR2230095.contigs.RAST.CDS.4547 or ERR2230095.contigs.RAST.CDS.3138 or ERR2230095.contigs.RAST.CDS.3552 or ERR2230095.contigs.RAST.CDS.3403
   MetaNetX MNXR27663

51. 7-methyl-3-hydroxy-octanoyl-ACP hydro-lyase (3HAD7M8), EC 4.2.1.59
   7-methyl-3-hydroxy-octanoyl-ACP -> 7-methyl-trans-oct-2-enoyl-ACP + H2O  (cytosol)
   MetaNetX MNXR27664

52. 7-methyl-trans-oct-2-enoyl-ACPNAD+ oxidoreductase (A-specific) (EAR7M8x), EC 1.3.1.9
   7-methyl-trans-oct-2-enoyl-ACP + H+ + NADH -> 7-methyl-octanoyl-ACP + NAD+  (cytosol)
   Genes: ERR2230095.contigs.RAST.CDS.944
   MetaNetX MNXR27714

53. 7-methyl-octanoyl-ACPmalonyl-[acyl-carrier-protein] C-acyltransferase (decarboxylating) (3OAS7M8), EC 2.3.1.41
   7-methyl-octanoyl-ACP + H+ + Malonyl-[acyl-carrier protein] -> 9-methyl-3-oxo-decanoyl-ACP + acyl carrier protein + CO2  (cytosol)
   Genes: ERR2230095.contigs.RAST.CDS.4799 and (ERR2230095.contigs.RAST.CDS.4578 or ERR2230095.contigs.RAST.CDS.4546 or ERR2230095.contigs.RAST.CDS.4544)
   MetaNetX MNXR47563

54. 9-methyl-3-oxo-decanoyl-ACPNADP+ oxidoreductase (3OAR9M10), EC 1.1.1.100
   9-methyl-3-oxo-decanoyl-ACP + H+ + NADPH <-> 9-methyl-3-hydroxy-decanoyl-ACP + NADP+  (cytosol)
   Genes: ERR2230095.contigs.RAST.CDS.3552 or ERR2230095.contigs.RAST.CDS.3403 or ERR2230095.contigs.RAST.CDS.1576 or ERR2230095.contigs.RAST.CDS.3683 or ERR2230095.contigs.RAST.CDS.3138 or ERR2230095.contigs.RAST.CDS.4547
   MetaNetX MNXR27667

55. 9-methyl-3-hydroxy-decanoyl-ACP hydro-lyase (3HAD9M10), EC 4.2.1.59
   9-methyl-3-hydroxy-decanoyl-ACP -> 9-methyl-trans-dec-2-enoyl-ACP + H2O  (cytosol)
   MetaNetX MNXR27668

56. 9-methyl-trans-dec-2-enoyl-ACPNAD+ oxidoreductase (A-specific) (EAR9M10x), EC 1.3.1.9
   9-methyl-trans-dec-2-enoyl-ACP + H+ + NADH -> 9-methyl-decanoyl-ACP + NAD+  (cytosol)
   Genes: ERR2230095.contigs.RAST.CDS.944
   MetaNetX MNXR27715

57. 9-methyl-decanoyl-ACPmalonyl-[acyl-carrier-protein] C-acyltransferase (decarboxylating) (3OAS9M10), EC 2.3.1.41
   9-methyl-decanoyl-ACP + H+ + Malonyl-[acyl-carrier protein] -> 11-methyl-3-oxo-dodecanoyl-ACP + acyl carrier protein + CO2  (cytosol)
   Genes: (ERR2230095.contigs.RAST.CDS.4578 or ERR2230095.contigs.RAST.CDS.4546 or ERR2230095.contigs.RAST.CDS.4544) and ERR2230095.contigs.RAST.CDS.4799
   MetaNetX MNXR47564